One subsystem of Generated by homology with MetaCyc database (JunGeng/Microbiota-D3), a genome-scale metabolic model of Faecalibacterium prausnitzii: 10 reactions and 11 genes.

1. glucokinase;alpha-D-glucopyranose 6-kinase;ATP:D-glucose 6-phosphotransferase;hexokinase, EC 2.7.1.1, 2.7.1.2
   ATP + D-Glucose → ADP + D-glucose-6-phosphate + H+  (system)
   Genes: WP_005934432.1 or WP_035394699.1
   Rhea 17825; KEGG R01786, R00299

2. phosphohexose isomerase;phosphoglucose isomerase;glucose-6-phosphate isomerase;Glucose-6-phosphate isomerase;glucose 6-phosphate isomerase, EC 5.3.1.9
   D-glucose-6-phosphate ⇌ beta-D-fructofuranose 6-phosphate  (system)
   Genes: WP_005932941.1
   Rhea 11819; KEGG R00771

3. 6-phosphofructokinase;6-phosphofructose kinase, EC 2.7.1.11
   ATP + beta-D-fructofuranose 6-phosphate → ADP + beta-D-fructose 1,6-bisphosphate + H+  (system)
   Genes: WP_005936506.1
   Rhea 16110; KEGG R00756

4. fructose-bisphosphate aldolase;fructose-1,6-bisphosphate aldolase;D-fructose-1,6-bisphosphate D-glyceraldehyde-3-phosphate-lyase (glycerone-phosphate-forming);fructose bisphosphate aldolase;D-fructose 1,6-bisphosphate aldolase, EC 4.1.2.13
   beta-D-fructose 1,6-bisphosphate ⇌ glycerone phosphate + D-glyceraldehyde 3-phosphate  (system)
   Genes: WP_005935203.1
   Rhea 14732; KEGG R01068

5. triose phosphate isomerase;D-glyceraldehyde-3-phosphate aldose-ketose-isomerase;triosephosphate isomerase;triose-phosphate isomerase, EC 5.3.1.1
   D-glyceraldehyde 3-phosphate ⇌ glycerone phosphate  (system)
   Genes: WP_005931061.1
   Rhea 18588; KEGG R01015

6. glyceraldehyde-3-phosphate dehydrogenase;NAD-dependent glyceraldehyde-3-phosphate dehydrogenase;NAD+-dependent glyceraldehyde-3-phosphate dehydrogenase;glyceraldehyde 3-phosphate dehydrogenase, EC 1.2.1.12
   D-glyceraldehyde 3-phosphate + NAD+ + phosphate ⇌ 3-phospho-D-glyceroyl-phosphate + NADH + H+  (system)
   Genes: WP_005931138.1
   Rhea 10303; KEGG R01061

7. phosphoglycerate kinase;3-phosphoglycerate kinase, EC 2.7.2.3
   ATP + 3-phospho-D-glycerate ⇌ ADP + 3-phospho-D-glyceroyl-phosphate  (system)
   Genes: WP_005931064.1
   Rhea 14804; KEGG R01512

8. 2,3-bisphosphoglycerate-independent phosphoglycerate mutase;2,3-bisphosphoglycerate-dependent phosphoglycerate mutase;cofactor-independent phosphoglycerate mutase, EC 5.4.2.12
   2-phospho-D-glycerate ⇌ 3-phospho-D-glycerate  (system)
   Genes: WP_005931058.1
   Rhea 15904; KEGG R01518

9. enolase;phosphoglycerate enolase;phosphopyruvate hydratase, EC 4.2.1.11
   2-phospho-D-glycerate ⇌ phosphoenolpyruvate + H2O  (system)
   Genes: WP_005931378.1
   Rhea 10167; KEGG R00658

10. pyruvate kinase, EC 2.7.1.40
   ADP + phosphoenolpyruvate + H+ → ATP + pyruvate  (system)
   Genes: WP_005931050.1
   Rhea 18157; KEGG R00200

Genes: WP_005934432.1, WP_035394699.1, WP_005931138.1, WP_005935203.1, WP_005936506.1, WP_005931058.1, WP_005931378.1, WP_005931061.1, WP_005931064.1, WP_005932941.1, WP_005931050.1

Subsystem: glycolysis III (from glucose)